Starch and sucrose metabolism in Prevotella intermedia 17
Subsystem of AGORA 1.03 Prevotella intermedia 17, a genome-scale metabolic model of Prevotella intermedia 17. It holds 13 reactions and 5 genes.

reaction | equation | compartment | EC | gene rule | PMID
AMALT1: Amylomaltase (maltotriose) | Maltose + maltotriose -> D-glucose + Maltotetraose | cytosol | 2.4.1.25 | g.26179.CDS.745 | -
AMALT2: Amylomaltase (maltotetraose) | Maltose + Maltotetraose -> D-glucose + maltopentaose | cytosol | 2.4.1.25 | g.26179.CDS.745 | -
AMALT3: Amylomaltase (maltopentaose) | Maltose + maltopentaose -> D-glucose + Maltohexaose | cytosol | 2.4.1.25 | g.26179.CDS.745 | -
AMALT4: Amylomaltase (maltohexaose) | Maltose + Maltohexaose -> D-glucose + maltoheptaose | cytosol | 2.4.1.25 | g.26179.CDS.745 | -
AMY1e: Alpha-Amylase, Extracellular (Strch1 -> Strch2) | 8 H2O + starch, structure 1 (1,6-{7[1,4-Glc], 4[1,4-Glc]}) -> 8 D-glucose + starch, structure 2 (1,6-{2[1,4-Glc], [1,4-Glc]}) | extracellular space | - | - | -
O16G2e: Oligo-1, 6-Glucosidase (Strch2 ->Strch3), Extracellular | H2O + starch, structure 2 (1,6-{2[1,4-Glc], [1,4-Glc]}) -> D-glucose + Maltose | extracellular space | - | - | -
AMY2e: Alpha-Amylase, Extracellular (Glygn2 -> Glygn4) | glycogen, structure 2 (glycogenin-1,6-{7[1,4-Glc], 4[1,4-Glc]}) + 8 H2O -> 8 D-glucose + glycogen, structure 4 (glycogenin-1,6-{2[1,4-Glc], [1,4-Glc]}) | extracellular space | - | - | -
O16G1e: Oligo-1, 6-Glucosidase (Glygn4 -> Glygn5), Extracellular | glycogen, structure 4 (glycogenin-1,6-{2[1,4-Glc], [1,4-Glc]}) + H2O -> D-glucose + glycogen, structure 5 (glycogenin-2[1,4-Glc]) | extracellular space | - | - | -
GAMYe: Glucoamylase, Extracellular (Glygn5 -> Malt) | glycogen, structure 5 (glycogenin-2[1,4-Glc]) + H2O -> Tyr-194 of apo-glycogenin protein (primer for glycogen synthesis) + Maltose | extracellular space | - | - | -
FFSD: beta-fructofuranosidase | H2O + Sucrose 6-phosphate -> D-Fructose + D-Glucose 6-phosphate | cytosol | 3.2.1.26 | g.26179.CDS.349 | -
GLCP: glycogen phosphorylase | Glycogen + phosphate -> D-Glucose 1-phosphate | cytosol | - | g.26179.CDS.592 | -
G16BPS: 3 phospho D glyceroyl phosphate alpha D glucose 1 phosphate 6 phosphotransferase | 3-Phospho-D-glyceroyl phosphate + D-Glucose 1-phosphate <-> 3-Phospho-D-glycerate + Alpha-D-Glucose 1,6-bisphosphate | cytosol | - | g.26179.CDS.2348 | -
MALT: Alpha-Glucosidase | H2O + Maltose -> 2 D-glucose | cytosol | 3.2.1.20 | g.26179.CDS.420 | -